Path2Models BMID000000140330: Carotenoid biosynthesis
Organism: Nostoc sp. (strain PCC 7120 / UTEX 2576)
34 reactions and 12 genes.
The model assigns no subsystems; reactions are grouped by the KEGG pathway of their KEGG reaction, so a group may be only a fragment of its pathway. Arrows are two-way because the pipeline did not curate directions.

1. R07858 (MNXR17618_i)
   Isorenieratene ⇌ beta-Isorenieratene  (intracellular)
   Genes: alr2785

2. R07857 (MNXR17617_i)
   all-trans-beta-carotene ⇌ beta-Isorenieratene  (intracellular)
   Genes: alr2785

3. R07554 (MNXR60437_i), EC 1.14.13.-
   (2'S)-Deoxymyxol 2'-(2,4-di-O-methyl-alpha-L-fucoside) ⇌ myxol-2'-dimethyl-fucoside  (intracellular)
   Genes: alr4009

4. R07556 (MNXR17394_i), EC 1.14.13.-
   (2'S)-Deoxymyxol 2'-alpha-L-fucoside ⇌ myxol-2' fucoside  (intracellular)
   Genes: alr4009

5. R07557 (MNXR17395_i)
   (3S,2'S)-4-Ketomyxol 2'-alpha-L-fucoside ⇌ myxol-2' fucoside  (intracellular)
   Genes: alr3189

6. R07571 (MNXR17407_i)
   zeaxanthin ⇌ adonixanthin  (intracellular)
   Genes: alr3189

7. R07573 (MNXR17409_i)
   astaxanthin ⇌ adonixanthin  (intracellular)
   Genes: alr3189

8. R07567 (MNXR17403_i)
   adonirubin ⇌ 3-hydroxyechinenone  (intracellular)
   Genes: alr3189

9. R07565 (MNXR17401_i)
   beta-cryptoxanthin ⇌ 3-hydroxyechinenone  (intracellular)
   Genes: alr3189

10. R07566 (MNXR60440_i)
   adonirubin ⇌ 3'-hydroxyechinenone  (intracellular)
   Genes: alr3189

11. R07564 (MNXR60439_i)
   beta-cryptoxanthin ⇌ 3'-hydroxyechinenone  (intracellular)
   Genes: alr3189

12. echinenone,NADH:oxygen 3'-oxidoreductase (MNXR60438_i), EC 1.14.13.129
   H2O + 3'-hydroxyechinenone + NAD(+) ⇌ H(+) + NADH(2-) + echinenone + dioxygen  (intracellular)
   Genes: alr4009

13. R07563 (MNXR17399_i)
   canthaxanthin ⇌ echinenone  (intracellular)
   Genes: alr3189 or all3744

14. R05345 (MNXR16031_i)
   all-trans-beta-carotene ⇌ echinenone  (intracellular)
   Genes: alr3189 or all3744

15. beta-carotene,NADH:oxygen 3-oxidoreductase (MNXR9391_i), EC 1.14.13.129
   beta-cryptoxanthin + H2O + NAD(+) ⇌ H(+) + NADH(2-) + dioxygen + all-trans-beta-carotene  (intracellular)
   Genes: alr4009

16. carotenoid beta-end group lyase (decyclizing) (MNXR15454_i), EC 5.5.1.19
   all-trans-beta-carotene ⇌ gamma-carotene  (intracellular)
   Genes: alr0920 or alr3524

17. R07541 (MNXR17379_i)
   gamma-carotene ⇌ Chlorobactene  (intracellular)
   Genes: alr2785

18. carotenoid beta-end group lyase (decyclizing) (MNXR16029_i), EC 5.5.1.19
   lycopene ⇌ gamma-carotene  (intracellular)
   Genes: alr0920 or alr3524

19. beta-cryptoxanthin,NADH:oxygen 3'-oxidoreductase (MNXR9392_i), EC 1.14.13.129
   H2O + zeaxanthin + NAD(+) ⇌ H(+) + NADH(2-) + beta-cryptoxanthin + dioxygen  (intracellular)
   Genes: alr4009

20. alpha-carotene,NADH:oxygen 3-oxidoreductase (MNXR60434_i), EC 1.14.13.129
   H2O + NAD(+) + zeinoxanthin ⇌ H(+) + NADH(2-) + alpha-carotene + dioxygen  (intracellular)
   Genes: alr4009

21. Neurosporene, hydrogen-donor:oxygen oxidoreductase (MNXR59719_i), EC 1.3.5.6, 1.3.99.26, 1.3.99.30, 1.3.99.31
   2 H2O + lycopene + an oxidized electron acceptor ⇌ AH2 + dioxygen + neurosporene  (intracellular)
   Genes: all2382 or all7255

22. zeta-Carotene, hydrogen-donor:oxygen oxidoreductase (MNXR59717_i), EC 1.3.5.6, 1.3.99.26, 1.3.99.28, 1.3.99.30, 1.3.99.31
   2 H2O + an oxidized electron acceptor + neurosporene ⇌ all-trans-zeta-carotene + AH2 + dioxygen  (intracellular)
   Genes: all2382 or all7255

23. 15-cis-phytoene:acceptor oxidoreductase (MNXR59715_i), EC 1.3.5.5, 1.3.99.-, 1.3.99.28, 1.3.99.29, 1.3.99.30, 1.3.99.31
   all-trans-zeta-carotene + AH2 ⇌ all-trans-phytofluene + an oxidized electron acceptor  (intracellular)
   Genes: alr1832 or all7255

24. 15-cis-phytoene:plastoquinone oxidoreductase (MNXR59714_i), EC 1.3.5.5
   all-trans-phytofluene + AH2 ⇌ all-trans-phytoene + an oxidized electron acceptor  (intracellular)
   Genes: alr1832

25. prephytoene diphosphate:geranylgeranyl-diphosphate geranylgeranyltransferase (MNXR8603_i), EC 2.5.1.32, 2.5.1.99
   diphosphate(3-) + all-trans-phytoene ⇌ (1R,2R,3R)-prephytoene diphosphate  (intracellular)
   Genes: alr1833

26. prephytoene diphosphate:geranylgeranyl-diphosphate geranylgeranyltransferase (MNXR15602_i), EC 2.5.1.32
   diphosphate(3-) + 15-cis-phytoene ⇌ (1R,2R,3R)-prephytoene diphosphate  (intracellular)
   Genes: alr1833

27. Geranylgeranyl-diphosphate:geranylgeranyl-diphosphate geranylgeranyltransferase (MNXR57020_i), EC 2.5.1.32, 2.5.1.99
   2 Geranylgeranyl diphosphate ⇌ diphosphate(3-) + (1R,2R,3R)-prephytoene diphosphate  (intracellular)
   Genes: alr1833

28. farnesyl-diphosphate:farnesyl-diphosphate farnesyltransferase (MNXR59177_i), EC 2.5.1.-, 2.5.1.103, 2.5.1.21, 2.5.1.96
   2 Farnesyl diphosphate ⇌ diphosphate(3-) + presqualene diphosphate  (intracellular)
   Genes: alr1805

29. 15-cis-phytoene:acceptor oxidoreductase (MNXR61213_i), EC 1.3.99.-, 1.3.99.28, 1.3.99.29, 1.3.99.30, 1.3.99.31
   15-cis-phytoene + an oxidized electron acceptor ⇌ all-trans-phytofluene + AH2  (intracellular)
   Genes: all7255

30. 9,9'-dicis-zeta-carotene:quinone oxidoreductase (MNXR61205_i), EC 1.3.5.6
   a quinone + 9,9'-di-cis-zeta-carotene ⇌ a quinol + 7,9,9'-tri-cis-neurosporene  (intracellular)
   Genes: all2382

31. 7,9,9'-tricis-neurosporene:quinone oxidoreductase (MNXR61206_i), EC 1.3.5.6
   a quinone + 7,9,9'-tri-cis-neurosporene ⇌ 7,7',9,9'-tetra-cis-lycopene + a quinol  (intracellular)
   Genes: all2382

32. 7,9,7',9'-tetracis-lycopene cis-trans-isomerase (MNXR17353_i), EC 5.2.1.13
   lycopene ⇌ 7,7',9,9'-tetra-cis-lycopene  (intracellular)
   Genes: alr2064

33. 15-cis-phytoene:plastoquinone oxidoreductase (MNXR36652_i), EC 1.3.5.5
   15-cis-phytoene + Plastoquinone ⇌ 15,9'-di-cis-phytofluene + Plastoquinol  (intracellular)
   Genes: alr1832

34. 15,9'-dicis-phytofluene:plastoquinone oxidoreductase (MNXR36653_i), EC 1.3.5.5
   9,9',15-tri-cis-zeta-carotene + Plastoquinol ⇌ 15,9'-di-cis-phytofluene + Plastoquinone  (intracellular)
   Genes: alr1832

Genes: alr2785, alr4009, alr3189, all3744, all2382, all7255, alr1832, alr0920, alr3524, alr1833, alr2064, alr1805